One subsystem of 1350_or_mb1_mdr_rdr_dp_mb2_lib_bz_fix (JorgeAEP/JorgeEspejel_MasterThesis), a genome-scale metabolic model of an organism or community that the file does not name: 10 reactions and 3 genes.
The model file names no subsystems; reactions are grouped by the subsystem or pathway that their identifiers have in BiGG, VMH, KEGG or MetaCyc, so a group may be only a fragment of its pathway.

1. TNT nitroreductase 4 Hydroxylamino 2 6 dinitrotoluene
   H+ + 2 Nicotinamide adenine dinucleotide phosphate - reduced + 2 4 6 Trinitrotoluene → 4 Hydroxylamino 2 6 dinitrotoluene + H2O + 2 Nicotinamide adenine dinucleotide phosphate  (cytosol)
   Genes: PHODBB_00931 or PHODBB_02808

2. 2 4 6 dinitrotoluene meisenheimer dihydrideTNT derived hydroxylamines condensation
   4 Hydroxylamino 2 6 dinitrotoluene + 2 4 6 trinitrotoluene Meisenheimer dihydride complex → N N bis 3 5 dinitrotolyl amine + H2O + Nitrite  (cytosol)
   Genes: none (spontaneous)

3. N N bis 3 5 dinitrotolyl  amine extrusion pump
   N N bis 3 5 dinitrotolyl amine [cytosol] + H+ [periplasm] → N N bis 3 5 dinitrotolyl amine [extracellular space] + H+ [cytosol]

4. TNT nitroreductase 4 Hydroxylamino 2 6 dinitrotoluene
   H+ + 2 Nicotinamide adenine dinucleotide - reduced + 2 4 6 Trinitrotoluene → 4 Hydroxylamino 2 6 dinitrotoluene + H2O + 2 Nicotinamide adenine dinucleotide  (cytosol)
   Genes: PHODBB_02464 or PHODBB_02808

5. TNT nitroreductase 2 Hydroxylamino 4 6 dinitrotoluene
   H+ + 2 Nicotinamide adenine dinucleotide phosphate - reduced + 2 4 6 Trinitrotoluene → 2 Hydroxylamino 4 6 dinitrotoluene + H2O + 2 Nicotinamide adenine dinucleotide phosphate  (cytosol)
   Genes: PHODBB_00931 or PHODBB_02808

6. 2 4 6 dinitrotoluene meisenheimer dihydrideTNT derived hydroxylamines condensation
   2 Hydroxylamino 4 6 dinitrotoluene + 2 4 6 trinitrotoluene Meisenheimer dihydride complex → N 2 methyl 3 5 dinitrophenyl 4 methyl 3 5 dinitroaniline + H2O + Nitrite  (cytosol)
   Genes: none (spontaneous)

7. N  2 methyl 3 5 dinitrophenyl  4 methyl 3 5 dinitroaniline extrusion pump
   N 2 methyl 3 5 dinitrophenyl 4 methyl 3 5 dinitroaniline [cytosol] + H+ [periplasm] → N 2 methyl 3 5 dinitrophenyl 4 methyl 3 5 dinitroaniline [extracellular space] + H+ [cytosol]

8. TNT nitroreductase 2 Hydroxylamino 4 6 dinitrotoluene
   H+ + 2 Nicotinamide adenine dinucleotide - reduced + 2 4 6 Trinitrotoluene → 2 Hydroxylamino 4 6 dinitrotoluene + H2O + 2 Nicotinamide adenine dinucleotide  (cytosol)
   Genes: PHODBB_02808

9. TNT nitroreductase Meisenheimer monohydride complex forming
   H+ + Nicotinamide adenine dinucleotide phosphate - reduced + 2 2 4 6 Trinitrotoluene → Nicotinamide adenine dinucleotide phosphate + 2 2 4 6 Trinitrotoluene Meisenheimer monohydride complex  (cytosol)
   Genes: PHODBB_02808

10. TNT nitroreductase Meisenheimer dihydride complex forming
   H+ + Nicotinamide adenine dinucleotide phosphate - reduced + 2 2 4 6 Trinitrotoluene Meisenheimer monohydride complex → Nicotinamide adenine dinucleotide phosphate + 2 2 4 6 trinitrotoluene Meisenheimer dihydride complex  (cytosol)
   Genes: PHODBB_02808

Genes: PHODBB_00931, PHODBB_02808, PHODBB_02464

Subsystem: Xenobiotic tolerance